# De Novo Triacylglycerol Biosynthesis TG(22:0/20:0/a-17:0) (PW143760)

Organism: Mus musculus
Category: Metabolic
Propagated by homology from PW037094

## Description
A triglyceride (TG, triacylglycerol, TAG, or triacylglyceride) is an ester derived from glycerol and three fatty acids. Triglycerides are the main constituents of body fat in humans and other animals, as well as vegetable fat. They are also present in the blood to enable the bidirectional transference of adipose fat and blood glucose from the liver, and are a major component of human skin oils. (Wikipedia) De novo biosynthesis of triglycerides is also known as the phosphatidic acid pathway, and it is mainly associated with the liver and adipose tissue. All membrane-localized enzymes are coloured dark green in the image. First, dihydroxyacetone phosphate (or glycerone phosphate) from glycolysis is used by the cytosolic enzyme glycerol-3-phosphate dehydrogenase [NAD(+)] to synthesize sn-glycerol 3-phosphate. Second, the mitochondrial outer membrane enzyme glycerol-3-phosphate acyltransferase esterifies an acyl-group to the sn-1 position of sn-glycerol 3-phosphate to form 1-acyl-sn-glycerol 3-phosphate (lysophosphatidic acid or LPA). The next three steps are localized to the endoplasmic reticulum membrane. The enzyme 1-acyl-sn-glycerol-3-phosphate acyltransferase converts LPA into phosphatidic acid (1,2-diacyl-sn-glycerol 3-phosphate) by esterifying an acyl-group to the sn-2 position of the glycerol backbone. Next, magnesium-dependent phosphatidate phosphatase catalyzes the conversion of phosphatidic acid into diacylglycerol. Last, the enzyme diacylglycerol O-acyltransferase synthesizes triacylglycerol from diacylglycerol and a fatty acyl-CoA.

## Reactions among these elements
1. Dihydroxyacetone phosphate + NADH => Glycerol 3-phosphate + NAD; enzyme: Glycerol-3-phosphate dehydrogenase [NAD(+)], cytoplasmic (Gpd1)
2. Docosanoyl-CoA + Glycerol 3-phosphate => Coenzyme A + LysoPA(22:0/0:0); enzyme: Glycerol-3-phosphate acyltransferase (Gpam)
3. LysoPA(22:0/0:0) + Eicosanoyl-CoA => Coenzyme A + PA(22:0/20:0); enzyme: 1-Acyl-sn-glycerol-3-phosphate acyltransferase
4. PA(22:0/20:0) + Water => DG(22:0/20:0/0:0) + Phosphate; enzyme: Phosphatidate phosphatase
5. DG(22:0/20:0/0:0) + Anteisoheptadecanoyl-CoA => TG(22:0/20:0/a-17:0) + Coenzyme A; enzyme: Diacylglycerol O-acyltransferase

## Proteins
Glycerol-3-phosphate dehydrogenase [NAD(+)], cytoplasmic (Gpd1, P13707); Glycerol-3-phosphate dehydrogenase [NAD(+)], cytoplasmic (Gpd1, Q5DTS5); Glycerol-3-phosphate acyltransferase; 1-acyl-sn-glycerol-3-phosphate acyltransferase

## Genes in the diagram
Gpam, Agpat1, Lpin1, Dgat1

## Metabolites
Anteisoheptadecanoyl-CoA; Coenzyme A; DG(22:0/20:0/0:0); Dihydroxyacetone phosphate; Docosanoyl-CoA; Eicosanoyl-CoA; Glycerol 3-phosphate; Hydrogen Ion; LysoPA(22:0/0:0); NAD; NADH; PA(22:0/20:0); Phosphate; TG(22:0/20:0/a-17:0); Water